Path2Models BMID000000142496: Pentose and glucuronate interconversions
Organism: Tistrella mobilis (strain KA081020-065)
5 reactions and 4 genes.
The model assigns no subsystems; reactions are grouped by the KEGG pathway of their KEGG reaction, so a group may be only a fragment of its pathway. Arrows are two-way because the pipeline did not curate directions.

1. D-Ribulose-5-phosphate 3-epimerase (MNXR4653_i), EC 5.1.3.1
   D-xylulose 5-phosphate(2-) ⇌ D-ribulose 5-phosphate(2-)  (intracellular)
   Genes: TMO_0102

2. ATP:3-dehydro-L-gulonate 6-phosphotransferase (MNXR165_i), EC 2.7.1.53
   H(+) + 3-dehydro-L-gulonate 6-phosphate + ADP ⇌ ATP + 3-dehydro-L-gulonate  (intracellular)
   Genes: TMO_1295

3. ATP:L-xylulose 5-phosphotransferase (MNXR35658_i), EC 2.7.1.53
   H(+) + L-xylulose 5-phosphate(2-) + ADP ⇌ ATP + L-Xylulose  (intracellular)
   Genes: TMO_1295

4. UTP:alpha-D-glucose-1-phosphate uridylyltransferase (MNXR37123_i), EC 2.7.7.9
   H(+) + diphosphate(3-) + UDP-D-glucose(2-) ⇌ H(+) + UTP (3-) + alpha-D-glucose 1-phosphate(2-)  (intracellular)
   Genes: TMO_0577

5. UDP-glucose:NAD+ 6-oxidoreductase (MNXR24865_i), EC 1.1.1.22
   H2O + UDP-D-glucose(2-) + 2 NAD(+) ⇌ 3 H(+) + 2 NADH(2-) + UDP-alpha-D-glucuronate(3-)  (intracellular)
   Genes: TMO_0578

Genes: TMO_0102, TMO_1295, TMO_0577, TMO_0578